One subsystem of Lactobacillus parabuchneri strain FAM23165 (Tjmoutinho/Lactobacillus), a genome-scale metabolic model of Lentilactobacillus parabuchneri: 7 reactions and 6 genes.
The model file names no subsystems; reactions are grouped by the subsystem or pathway that their identifiers have in BiGG, VMH, KEGG or MetaCyc, so a group may be only a fragment of its pathway.

- H2O + NAD + 3-Methylsalicylaldehyde <=> NADH + 2 H+ + 3-Methylsalicylate in the cytosol. rxn04723 (EC 1.2.1.-), encoded by 152331_._21_._peg_._1434.
- NAD + (2-Naphthyl)methanol <=> NADH + H+ + 2-Naphthaldehyde in the cytosol. (2-naphthyl)methanol:NAD+ oxidoreductase (EC 1.1.1.1), encoded by 152331_._21_._peg_._1257 or 152331_._21_._peg_._152 or 152331_._21_._peg_._1631 or 152331_._21_._peg_._2020 or 152331_._21_._peg_._2231.
- H2O + NAD + 2-Naphthaldehyde <=> NADH + 2 H+ + 2-Naphthoic acid in the cytosol. rxn04737 (EC 1.2.1.-), encoded by 152331_._21_._peg_._1434.
- H2O + NAD + Salicylaldehyde <=> NADH + 2 H+ + SALC in the cytosol. salicylaldehyde:NAD+ oxidoreductase (EC 1.2.1.-, 1.2.1.65), encoded by 152331_._21_._peg_._1434.
- NAD + 1-Naphthalenemethanol <=> NADH + H+ + 1-Naphthaldehyde in the cytosol. 1-hydroxymethylnaphthalene:NAD+ oxidoreductase (EC 1.1.1.1), encoded by 152331_._21_._peg_._1257 or 152331_._21_._peg_._152 or 152331_._21_._peg_._1631 or 152331_._21_._peg_._2020 or 152331_._21_._peg_._2231.
- H2O + NAD + 1-Naphthaldehyde <=> NADH + 2 H+ + 1-Naphthoic acid in the cytosol. rxn04727 (EC 1.2.1.-), encoded by 152331_._21_._peg_._1434.
- H2O + NAD + 4-Hydroxymethylsalicylaldehyde <=> NADH + 2 H+ + 4-Hydroxymethylsalicylate in the cytosol. rxn04744 (EC 1.2.1.-), encoded by 152331_._21_._peg_._1434.

Subsystem: Naphthalene degradation